Retinol metabolism in Streptococcus pneumoniae gamPNI0373
Subsystem of Path2Models BMID000000142293, a genome-scale metabolic model of Streptococcus pneumoniae gamPNI0373. It holds 2 reactions and 1 gene.
The model assigns no subsystems; reactions are grouped by the KEGG pathway of their KEGG reaction, so a group may be only a fragment of its pathway. Arrows are two-way because the pipeline did not curate directions.

1. retinol:NAD+ oxidoreductase, EC 1.1.1.1, 1.1.1.105
   H(+) + NADH(2-) + retinal ⇌ all-trans-retinol + NAD(+)  (intracellular)
   Genes: HMPREF1038_00340

2. retinol: NADP+ oxidoreductase, EC 1.1.1.-, 1.1.1.105, 1.1.1.300
   H(+) + retinal + NADPH ⇌ all-trans-retinol + NADP(+)  (intracellular)
   Genes: HMPREF1038_00340